Terpenoid backbone biosynthesis in Peptoniphilus coxii DNF00729
Subsystem of AGORA2 Peptoniphilus coxii DNF00729, a genome-scale metabolic model of Peptoniphilus coxii DNF00729, version 2.01. It holds 10 reactions and 5 genes.
Reactions are grouped by the subsystem they have in other AGORA2 strains.

1. 1-deoxy-D-xylulose 5-phosphate synthase, EC 4.1.3.37
   Glyceraldehyde 3-phosphate + H+ + Pyruvate => CO2 + 1-deoxy-D-xylulose 5-phosphate  (cytoplasm)

2. 1-deoxy-D-xylulose reductoisomerase, EC 1.1.1.267
   1-deoxy-D-xylulose 5-phosphate + H+ + NADPH => 2-C-methyl-D-erythritol 4-phosphate + NADP+  (cytoplasm)

3. 2-C-methyl-D-erythritol 4-phosphate cytidylyltransferase, EC 2.7.7.60
   2-C-methyl-D-erythritol 4-phosphate + CTP + H+ => 4-(cytidine 5-diphospho)-2-C-methyl-D-erythritol + Diphosphate  (cytoplasm)
   Genes: HMPREF1863_RS07120

4. 4-(cytidine 5-diphospho)-2-C-methyl-D-erythritol kinase, EC 2.7.1.148
   4-(cytidine 5-diphospho)-2-C-methyl-D-erythritol + ATP => 2-phospho-4-(cytidine 5-diphospho)-2-C-methyl-D-erythritol + ADP + H+  (cytoplasm)
   Genes: HMPREF1863_RS06165

5. 2-C-methyl-D-erythritol 2,4-cyclodiphosphate synthase, EC 4.6.1.12
   2-phospho-4-(cytidine 5-diphospho)-2-C-methyl-D-erythritol => 2-C-methyl-D-erythritol 2,4-cyclodiphosphate + CMP  (cytoplasm)
   Genes: HMPREF1863_RS07125

6. 2C-methyl-D-erythritol 2,4 cyclodiphosphate dehydratase, EC 1.17.7.1
   2-C-methyl-D-erythritol 2,4-cyclodiphosphate + NADH => 1-hydroxy-2-methyl-2-(E)-butenyl 4-diphosphate + H2O + NAD+  (cytoplasm)
   Genes: HMPREF1863_RS07335

7. isopentenyl-diphosphateNAD(P)+ oxidoreductase, EC 1.17.1.2
   1-hydroxy-2-methyl-2-(E)-butenyl 4-diphosphate + H+ + NADPH => H2O + Isopentenyl diphosphate + NADP+  (cytoplasm)

8. geranylgeranyltranstransferase, EC 2.5.1.81
   2-trans,6-trans,10-trans-geranylgeranyl diphosphate(3-) + Isopentenyl diphosphate => all-trans-Pentaprenyl diphosphate + Diphosphate  (cytoplasm)
   Genes: HMPREF1863_RS08140

9. trans-pentaprenyltranstransferase, EC 2.5.1.90
   Isopentenyl diphosphate + all-trans-Pentaprenyl diphosphate => all-trans-Hexaprenyl diphosphate + Diphosphate  (cytoplasm)
   Genes: HMPREF1863_RS08140

10. trans-hexaprenyltranstransferase, EC 2.5.1.30
   all-trans-Hexaprenyl diphosphate + Isopentenyl diphosphate => all-trans-Heptaprenyl diphosphate + Diphosphate  (cytoplasm)
   Genes: unknown gene and HMPREF1863_RS08140